S32_minglc_871_04-11-2021 (andreas-wagner-uzh/community-assembly-2022): Transport (part 3 of 3)
Organism: an organism or community that the file does not name
775 reactions.
The model file names no subsystems; reactions are grouped by the subsystem or pathway that their identifiers have in BiGG, VMH, KEGG or MetaCyc, so a group may be only a fragment of its pathway.

- H+ [periplasm] + 5dglcn [periplasm] ⇌ H+ [cytosol] + 5dglcn [cytosol]. ijo1366_T_ECOLI_1445_5DGLCNt2rpp, no gene assigned.
- metsox-R-L [extracellular space] ⇌ metsox-R-L [periplasm]. ijo1366_T_ECOLI_1952_METSOX2tex, no gene assigned.
- H2O [cytosol] + ATP [cytosol] + metsox-R-L [periplasm] → ADP [cytosol] + Phosphate [cytosol] + H+ [cytosol] + metsox-R-L [cytosol]. T_ECOLI_1589_METSOX2abcpp, no gene assigned.
- H2O [cytosol] + ATP [cytosol] + metsox-R-L [periplasm] → ADP [cytosol] + Phosphate [cytosol] + H+ [cytosol] + L-methionine-R-sulfoxide; C15998 [cytosol]. L-methionine R-oxide transport via ABC system (periplasm), no gene assigned.
- udpg [extracellular space] ⇌ udpg [periplasm]. ijo1366_T_ECOLI_2057_UDPGtex, no gene assigned.
- gthrd [extracellular space] ⇌ gthrd [periplasm]. ijo1366_T_ECOLI_1832_GTHRDtex, no gene assigned.
- H2O [cytosol] + ATP [cytosol] + gthrd [periplasm] → ADP [cytosol] + Phosphate [cytosol] + GSH [cytosol] + H+ [cytosol]. ijo1366_T_ECOLI_1571_GTHRDabcpp, no gene assigned.
- H2O [cytosol] + ATP [cytosol] + GSH [cytosol] → ADP [cytosol] + Phosphate [cytosol] + gthrd [periplasm] + H+ [cytosol]. ijo1366_T_ECOLI_1570_GTHRDabc2pp, no gene assigned.
- malttr [extracellular space] → malttr [periplasm]. ijo1366_T_ECOLI_1941_MALTTRtexi, no gene assigned.
- H2O [cytosol] + ATP [cytosol] + malttr [periplasm] → ADP [cytosol] + Phosphate [cytosol] + H+ [cytosol] + malttr [cytosol]. ijo1366_T_ECOLI_1585_MALTTRabcpp, no gene assigned.
- aacald [cytosol] → aacald [extracellular space]. T_ECOLI_282_DM_AACALD, no gene assigned.
- all-D [extracellular space] ⇌ all-D [periplasm]. ijo1366_T_ECOLI_1490_ALLtex, no gene assigned.
- H2O [cytosol] + ATP [cytosol] + all-D [periplasm] → ADP [cytosol] + Phosphate [cytosol] + H+ [cytosol] + all-D [cytosol]. ijo1366_T_ECOLI_1491_ALLabcpp, no gene assigned.
- galctn-L [extracellular space] ⇌ galctn-L [periplasm]. T_ECOLI_1783_GALCTNLtex, no gene assigned.
- H+ [periplasm] + galctn-L [periplasm] → H+ [cytosol] + galctn-L [cytosol]. T_ECOLI_1784_GALCTNLt2pp, no gene assigned.
- O-Acetyl-L-serine [cytosol] → acser [periplasm]. ijo1366_T_ECOLI_1465_ACSERtpp, no gene assigned.
- tre [extracellular space] ⇌ tre [periplasm]. ijo1366_T_ECOLI_2045_TREtex, no gene assigned.
- Phosphoenolpyruvate [cytosol] + tre [periplasm] → Pyruvate [cytosol] + tre6p [cytosol]. ijo1366_T_ECOLI_2003_TREptspp, no gene assigned.
- glyb [extracellular space] ⇌ glyb [periplasm]. ijo1366_T_ECOLI_1816_GLYBtex, no gene assigned.
- H2O [cytosol] + ATP [cytosol] + glyb [periplasm] → ADP [cytosol] + Phosphate [cytosol] + H+ [cytosol] + glyb [cytosol]. ijo1366_T_ECOLI_1568_GLYBabcpp, no gene assigned.
- H+ [periplasm] + glyb [periplasm] → H+ [cytosol] + glyb [cytosol]. ijo1366_T_ECOLI_1817_GLYBt2pp, no gene assigned.
- H2O [cytosol] + ATP [cytosol] + Cold adapted KDO(2)-lipid (A) [cytosol] → ADP [cytosol] + Phosphate [cytosol] + H+ [cytosol] + lipa_cold [periplasm]. ijo1366_ECOLI_1579_LIPACabcpp_nottransport, no gene assigned.
- lipa_cold [periplasm] → lipa_cold [extracellular space]. ECOLI_1931_CLIPAtex_nottransport, no gene assigned.
- H2O [cytosol] + ATP [cytosol] + lipa_cold [periplasm] → ADP [cytosol] + Phosphate [cytosol] + H+ [cytosol] + lipa_cold [extracellular space]. Cold lipid A transport via ABC system (periplasm to extracellular), no gene assigned.
- H+ [periplasm] + fe3hox [extracellular space] → H+ [cytosol] + fe3hox [periplasm]. ijo1366_T_ECOLI_1741_FE3HOXtonex, no gene assigned.
- H2O [cytosol] + ATP [cytosol] + fe3hox [periplasm] → ADP [cytosol] + Phosphate [cytosol] + H+ [cytosol] + fe3hox [cytosol]. ijo1366_T_ECOLI_1555_FE3HOXabcpp, no gene assigned.
- Phosphate [periplasm] + H+ [periplasm] ⇌ Phosphate [cytosol] + H+ [cytosol]. ijo1366_T_ECOLI_1869_PIt2rpp, no gene assigned.
- pi [extracellular space] ⇌ Phosphate [periplasm]. ijo1366_T_ECOLI_2006_PItex, no gene assigned.
- malthx [extracellular space] → malthx [periplasm]. ijo1366_T_ECOLI_1939_MALTHXtexi, no gene assigned.
- H2O [cytosol] + ATP [cytosol] + malthx [periplasm] → ADP [cytosol] + Phosphate [cytosol] + H+ [cytosol] + Maltohexaose [cytosol]. ijo1366_T_ECOLI_1583_MALTHXabcpp, no gene assigned.
- cytd [extracellular space] ⇌ cytd [periplasm]. ijo1366_T_ECOLI_1688_CYTDtex, no gene assigned.
- H+ [periplasm] + cytd [periplasm] ⇌ H+ [cytosol] + cytd [cytosol]. ijo1366_T_ECOLI_1690_CYTDt2rpp, no gene assigned.
- H+ [periplasm] + cytd [periplasm] → H+ [cytosol] + cytd [cytosol]. ijo1366_T_ECOLI_1689_CYTDt2pp, no gene assigned.
- anhgm [extracellular space] ⇌ anhgm [periplasm]. ijo1366_T_ECOLI_1495_ANHGMtex, no gene assigned.
- H+ [periplasm] + anhgm [periplasm] → H+ [cytosol] + N-Acetyl-D-glucosamine(anhydrous)N-Acetylmuramic acid [cytosol]. ijo1366_ECOLI_1496_AGMt2pp_nottransport, no gene assigned.
- tcynt [extracellular space] ⇌ tcynt [periplasm]. ijo1366_T_ECOLI_2037_TCYNTtex, no gene assigned.
- tsul [extracellular space] ⇌ tsul [periplasm]. ijo1366_T_ECOLI_2047_TSULtex, no gene assigned.
- H2O [cytosol] + ATP [cytosol] + tsul [periplasm] → ADP [cytosol] + Phosphate [cytosol] + H+ [cytosol] + tsul [cytosol]. ijo1366_T_ECOLI_1637_TSULabcpp, no gene assigned.
- glyald [extracellular space] ⇌ glyald [periplasm]. ijo1366_T_ECOLI_1814_GLYALDtex, no gene assigned.
- glyald [periplasm] ⇌ glyald [cytosol]. ijo1366_T_ECOLI_1815_GLYALDtpp, no gene assigned.
- tyr-L [extracellular space] ⇌ tyr-L [periplasm]. ijo1366_T_ECOLI_2052_TYRtex, no gene assigned.
- H+ [periplasm] + tyr-L [periplasm] ⇌ H+ [cytosol] + L-Tyrosine [cytosol]. ijo1366_T_ECOLI_1886_TYRt2rpp, no gene assigned.
- gua [extracellular space] ⇌ gua [periplasm]. ijo1366_T_ECOLI_1834_GUAtex, no gene assigned.
- gua [periplasm] ⇌ gua [cytosol]. ijo1366_T_ECOLI_1836_GUAtpp, no gene assigned.
- H+ [periplasm] + gua [periplasm] → H+ [cytosol] + gua [cytosol]. ijo1366_T_ECOLI_1835_GUAt2pp, no gene assigned.
- 2agpe120 [periplasm] → 2-Acyl-sn-glycero-3-phosphoethanolamine (n-C12:0) [cytosol]. ijo1366_T_ECOLI_1404_2AGPE120tipp, no gene assigned.
- ins [extracellular space] ⇌ ins [periplasm]. ijo1366_T_ECOLI_1919_INStex, no gene assigned.
- H+ [periplasm] + ins [periplasm] ⇌ H+ [cytosol] + ins [cytosol]. ijo1366_T_ECOLI_1847_INSt2rpp, no gene assigned.
- H+ [periplasm] + ins [periplasm] → H+ [cytosol] + ins [cytosol]. ijo1366_T_ECOLI_1846_INSt2pp, no gene assigned.
- ala-D [extracellular space] ⇌ ala-D [periplasm]. ijo1366_T_ECOLI_1482_DALAtex, no gene assigned.
- H+ [periplasm] + ala-D [periplasm] → H+ [cytosol] + D-Alanine [cytosol]. ijo1366_T_ECOLI_1483_DALAt2pp, no gene assigned.
- H+ [periplasm] + thym [cytosol] → H+ [cytosol] + thym [periplasm]. ijo1366_T_ECOLI_1882_THYMt3pp, no gene assigned.
- alltn [extracellular space] ⇌ alltn [periplasm]. ijo1366_T_ECOLI_1492_ALLTNtex, no gene assigned.
- H+ [periplasm] + alltn [periplasm] ⇌ H+ [cytosol] + alltn [cytosol]. ijo1366_T_ECOLI_1493_ALLTNt2rpp, no gene assigned.
- H2O [cytosol] + ATP [cytosol] + Phosphatidylglycerol (dioctadecanoyl, n-C18:0) [cytosol] → ADP [cytosol] + Phosphate [cytosol] + H+ [cytosol] + pg180 [periplasm]. ijo1366_T_ECOLI_1616_PG180abcpp, no gene assigned.
- g3pi [extracellular space] ⇌ g3pi [periplasm]. ijo1366_T_ECOLI_1771_G3PItex, no gene assigned.
- H2O [cytosol] + ATP [cytosol] + g3pi [periplasm] → ADP [cytosol] + Phosphate [cytosol] + H+ [cytosol] + g3pi [cytosol]. ijo1366_T_ECOLI_1562_G3PIabcpp, no gene assigned.
- thm [extracellular space] ⇌ thm [periplasm]. ijo1366_T_ECOLI_2038_THMtex, no gene assigned.
- H2O [cytosol] + ATP [cytosol] + thm [periplasm] → ADP [cytosol] + Phosphate [cytosol] + H+ [cytosol] + thm [cytosol]. ijo1366_T_ECOLI_1635_THMabcpp, no gene assigned.
- acnam [extracellular space] ⇌ acnam [periplasm]. ijo1366_T_ECOLI_1462_ACNAMtex, no gene assigned.
- H+ [periplasm] + acnam [periplasm] → H+ [cytosol] + acnam [cytosol]. ijo1366_T_ECOLI_1463_ACNAMt2pp, no gene assigned.
- nmn [extracellular space] ⇌ nmn [periplasm]. ijo1366_T_ECOLI_1980_NMNtex, no gene assigned.
- H2O [cytosol] + nmn [periplasm] → H+ [cytosol] + ribose-5-phosphate [cytosol] + Nicotinamide [cytosol]. ijo1366_T_ECOLI_1899_NMNt7pp, no gene assigned.
- nmn [periplasm] → Nicotinamide ribonucleotide [cytosol]. ijo1366_T_ECOLI_1981_NMNPtpp, no gene assigned.
- H2O [cytosol] + ATP [cytosol] + Phosphatidylglycerol (didodecanoyl, n-C12:0) [cytosol] → ADP [cytosol] + Phosphate [cytosol] + H+ [cytosol] + pg120 [periplasm]. ijo1366_T_ECOLI_1611_PG120abcpp, no gene assigned.
- udpglcur [extracellular space] ⇌ udpglcur [periplasm]. ijo1366_T_ECOLI_2059_UDPGLCURtex, no gene assigned.
- 5'-deoxyribose [cytosol] → 5'-deoxyribose [extracellular space]. T_ECOLI_270_DM_5DRIB, no gene assigned.
- xyl-D [extracellular space] ⇌ xyl-D [periplasm]. ijo1366_T_ECOLI_2072_XYLtex, no gene assigned.
- H2O [cytosol] + ATP [cytosol] + xyl-D [periplasm] → ADP [cytosol] + Phosphate [cytosol] + H+ [cytosol] + xyl-D [cytosol]. ijo1366_T_ECOLI_1640_XYLabcpp, no gene assigned.
- H+ [periplasm] + xyl-D [periplasm] → H+ [cytosol] + xyl-D [cytosol]. ijo1366_T_ECOLI_1894_XYLt2pp, no gene assigned.
- 2agpg120 [periplasm] → 2-Acyl-sn-glycero-3-phosphoglycerol (n-C12:0) [cytosol]. ijo1366_T_ECOLI_1411_2AGPG120tipp, no gene assigned.
- phe-L [extracellular space] ⇌ phe-L [periplasm]. ijo1366_T_ECOLI_2004_PHEtex, no gene assigned.
- phe-L [periplasm] + H+ [periplasm] ⇌ L-Phenylalanine [cytosol] + H+ [cytosol]. ijo1366_T_ECOLI_1868_PHEt2rpp, no gene assigned.
- udcpp [periplasm] → Undecaprenylphosphate [cytosol]. ijo1366_ECOLI_2055_UDCPPtppi_nottransport, no gene assigned.
- glyclt [extracellular space] ⇌ glyclt [periplasm]. ijo1366_T_ECOLI_1825_GLYCLTtex, no gene assigned.
- man [extracellular space] ⇌ man [periplasm]. ijo1366_T_ECOLI_1943_MANtex, no gene assigned.
- Phosphoenolpyruvate [cytosol] + man [periplasm] → Pyruvate [cytosol] + man6p [cytosol]. ijo1366_T_ECOLI_1944_MANptspp, no gene assigned.
- ddca [extracellular space] → ddca [periplasm]. ijo1366_T_ECOLI_1698_DDCAtexi, no gene assigned.
- ATP [cytosol] + CoA [cytosol] + H+ [periplasm] + ddca [periplasm] → PPi [cytosol] + AMP [cytosol] + H+ [cytosol] + ddcacoa [cytosol]. ijo1366_ECOLI_1530_FACOAL120t2pp_nottransport, no gene assigned.
- ade [extracellular space] ⇌ ade [periplasm]. ijo1366_T_ECOLI_1467_ADEtex, no gene assigned.
- H+ [periplasm] + ade [periplasm] ⇌ H+ [cytosol] + Adenine [cytosol]. ijo1366_T_ECOLI_1468_ADEt2rpp, no gene assigned.
- fe2 [extracellular space] ⇌ Fe2+ [periplasm]. ijo1366_T_ECOLI_1733_FE2tex, no gene assigned.
- H2O [cytosol] + ATP [cytosol] + Fe2+ [periplasm] → ADP [cytosol] + Phosphate [cytosol] + Fe2+ [cytosol] + H+ [cytosol]. ijo1366_T_ECOLI_1551_FE2abcpp, no gene assigned.
- Fe2+ [cytosol] + H+ [periplasm] → Fe2+ [periplasm] + H+ [cytosol]. ijo1366_T_ECOLI_1732_FE2t3pp, no gene assigned.
- Fe2+ [periplasm] + H+ [periplasm] → Fe2+ [cytosol] + H+ [cytosol]. ijo1366_T_ECOLI_1735_FE2t2pp, no gene assigned.
- Fe2+ [periplasm] → Fe2+ [cytosol]. ijo1366_T_ECOLI_1734_FE2tpp, no gene assigned.
- gsn [extracellular space] ⇌ gsn [periplasm]. ijo1366_T_ECOLI_1829_GSNtex, no gene assigned.
- H+ [periplasm] + gsn [periplasm] → H+ [cytosol] + gsn [cytosol]. ijo1366_T_ECOLI_1830_GSNt2pp, no gene assigned.
- xan [extracellular space] ⇌ xan [periplasm]. ijo1366_T_ECOLI_2068_XANtex, no gene assigned.
- H+ [periplasm] + xan [periplasm] → H+ [cytosol] + xan [cytosol]. ijo1366_T_ECOLI_1892_XANt2pp, no gene assigned.
- xan [periplasm] ⇌ xan [cytosol]. ijo1366_T_ECOLI_2069_XANtpp, no gene assigned.
- uacgam [extracellular space] ⇌ uacgam [periplasm]. ijo1366_T_ECOLI_2054_UACGAMtex, no gene assigned.
- dgmp [extracellular space] ⇌ dGMP [periplasm]. ijo1366_T_ECOLI_1699_DGMPtex, no gene assigned.
- g1p [extracellular space] ⇌ g1p [periplasm]. ijo1366_T_ECOLI_1767_G1Ptex, no gene assigned.
- H2O [cytosol] + ATP [cytosol] + Phosphatidylglycerophosphate (dioctadecanoyl, n-C18:0) [cytosol] → ADP [cytosol] + Phosphate [cytosol] + H+ [cytosol] + pgp180 [periplasm]. ijo1366_T_ECOLI_1623_PGP180abcpp, no gene assigned.
- but [extracellular space] ⇌ but [periplasm]. ijo1366_T_ECOLI_1643_BUTtex, no gene assigned.
- H+ [periplasm] + but [periplasm] ⇌ H+ [cytosol] + but [cytosol]. ijo1366_T_ECOLI_1644_BUTt2rpp, no gene assigned.
- H2O [cytosol] + ATP [cytosol] + 1,2-dihexadecanoyl-sn-glycerol 3-phosphate [cytosol] → ADP [cytosol] + Phosphate [cytosol] + H+ [cytosol] + pa160 [periplasm]. ijo1366_T_ECOLI_1600_PA160abcpp, no gene assigned.
- man6p [extracellular space] ⇌ man6p [periplasm]. ijo1366_T_ECOLI_1945_MAN6Ptex, no gene assigned.
- 2 Phosphate [cytosol] + man6p [periplasm] → 2 Phosphate [periplasm] + man6p [cytosol]. ijo1366_T_ECOLI_1946_MAN6Pt6_2pp, no gene assigned.
- pro-L [extracellular space] ⇌ pro-L [periplasm]. ijo1366_T_ECOLI_2013_PROtex, no gene assigned.
- H2O [cytosol] + ATP [cytosol] + pro-L [periplasm] → ADP [cytosol] + Phosphate [cytosol] + H+ [cytosol] + L-Proline [cytosol]. ijo1366_T_ECOLI_1627_PROabcpp, no gene assigned.
- ppa [extracellular space] ⇌ ppa [periplasm]. ijo1366_T_ECOLI_2008_PPAtex, no gene assigned.
- taur [extracellular space] ⇌ taur [periplasm]. ijo1366_T_ECOLI_2036_TAURtex, no gene assigned.
- H2O [cytosol] + ATP [cytosol] + taur [periplasm] → ADP [cytosol] + Phosphate [cytosol] + H+ [cytosol] + taur [cytosol]. ijo1366_T_ECOLI_1634_TAURabcpp, no gene assigned.
- leu-L [extracellular space] ⇌ leu-L [periplasm]. ijo1366_T_ECOLI_1930_LEUtex, no gene assigned.
- H2O [cytosol] + ATP [cytosol] + leu-L [periplasm] → ADP [cytosol] + Phosphate [cytosol] + H+ [cytosol] + L-Leucine [cytosol]. ijo1366_T_ECOLI_1578_LEUabcpp, no gene assigned.
- H+ [periplasm] + leu-L [periplasm] ⇌ H+ [cytosol] + L-Leucine [cytosol]. ijo1366_T_ECOLI_1854_LEUt2rpp, no gene assigned.
- no [extracellular space] ⇌ no [periplasm]. ijo1366_T_ECOLI_1982_NOtex, no gene assigned.
- no [periplasm] ⇌ no [cytosol]. ijo1366_T_ECOLI_1983_NOtpp, no gene assigned.
- 2agpe180 [periplasm] → 2-Acyl-sn-glycero-3-phosphoethanolamine (n-C18:0) [cytosol]. ijo1366_T_ECOLI_1409_2AGPE180tipp, no gene assigned.
- H+ [periplasm] + cpgn [extracellular space] → H+ [cytosol] + cpgn [periplasm]. ijo1366_T_ECOLI_1669_CPGNtonex, no gene assigned.
- H2O [cytosol] + ATP [cytosol] + cpgn [periplasm] → ADP [cytosol] + Phosphate [cytosol] + H+ [cytosol] + cpgn [cytosol]. ijo1366_T_ECOLI_1541_CPGNabcpp, no gene assigned.
- dtmp [extracellular space] ⇌ dtmp [periplasm]. ijo1366_T_ECOLI_1715_DTMPtex, no gene assigned.
- enlipa [periplasm] → enlipa [extracellular space]. ECOLI_1720_ENLIPAtex_nottransport, no gene assigned.
- ala-L [extracellular space] ⇌ L-Alanine [periplasm]. ijo1366_T_ECOLI_1484_ALAtex, no gene assigned.
- L-Alanine [periplasm] + H+ [periplasm] → L-Alanine [cytosol] + H+ [cytosol]. ijo1366_T_ECOLI_1486_ALAt2pp, no gene assigned.
- H2O [cytosol] + ATP [cytosol] + L-Alanine [periplasm] → ADP [cytosol] + Phosphate [cytosol] + L-Alanine [cytosol] + H+ [cytosol]. ijo1366_T_ECOLI_1485_ALAabcpp, no gene assigned.
- mn2 [extracellular space] ⇌ mn2 [periplasm]. ijo1366_T_ECOLI_1958_MNtex, no gene assigned.
- mn2 [periplasm] → Manganese [cytosol]. ijo1366_T_ECOLI_1959_MN2tpp, no gene assigned.
- Manganese [cytosol] + H+ [periplasm] → mn2 [periplasm] + H+ [cytosol]. ijo1366_T_ECOLI_1861_MN2t3pp, no gene assigned.
- mn2 [periplasm] + H+ [periplasm] → Manganese [cytosol] + H+ [cytosol]. ijo1366_T_ECOLI_1862_MNt2pp, no gene assigned.
- H+ [periplasm] + feoxam [extracellular space] → H+ [cytosol] + feoxam [periplasm]. ijo1366_T_ECOLI_1748_FEOXAMtonex, no gene assigned.
- H2O [cytosol] + ATP [cytosol] + feoxam [periplasm] → ADP [cytosol] + Phosphate [cytosol] + H+ [cytosol] + Generic ferrioxamine-Fe-III [cytosol]. ijo1366_T_ECOLI_1558_FEOXAMabcpp, no gene assigned.
- glu-L [extracellular space] ⇌ glu-L [periplasm]. ijo1366_T_ECOLI_1808_GLUtex, no gene assigned.
- H2O [cytosol] + ATP [cytosol] + glu-L [periplasm] → ADP [cytosol] + Phosphate [cytosol] + L-Glutamate [cytosol] + H+ [cytosol]. ijo1366_T_ECOLI_1567_GLUabcpp, no gene assigned.
- 2agpe161 [periplasm] → 2-Acyl-sn-glycero-3-phosphoethanolamine (n-C16:1) [cytosol]. ijo1366_T_ECOLI_1408_2AGPE161tipp, no gene assigned.
- H+ [periplasm] + K+ [cytosol] → H+ [cytosol] + k [periplasm]. ijo1366_T_ECOLI_1848_Kt3pp, no gene assigned.
- H2O [cytosol] + ATP [cytosol] + Phosphatidylglycerol (dihexadecanoyl, n-C16:0) [cytosol] → ADP [cytosol] + Phosphate [cytosol] + H+ [cytosol] + pg160 [periplasm]. ijo1366_T_ECOLI_1614_PG160abcpp, no gene assigned.
- pacald [extracellular space] ⇌ pacald [periplasm]. ijo1366_T_ECOLI_1999_PACALDtex, no gene assigned.
- H+ [periplasm] + pacald [periplasm] ⇌ H+ [cytosol] + pacald [cytosol]. ijo1366_T_ECOLI_1867_PACALDt2rpp, no gene assigned.
- akg [extracellular space] ⇌ akg [periplasm]. ijo1366_T_ECOLI_1478_AKGtex, no gene assigned.
- akg [periplasm] + H+ [periplasm] ⇌ 2-Oxoglutarate [cytosol] + H+ [cytosol]. ijo1366_T_ECOLI_1479_AKGt2rpp, no gene assigned.
- H2O [cytosol] + ATP [cytosol] + Phosphatidylethanolamine (ditetradecanoyl, n-C14:0) [cytosol] → ADP [cytosol] + Phosphate [cytosol] + H+ [cytosol] + pe140 [periplasm]. ijo1366_T_ECOLI_1605_PE140abcpp, no gene assigned.
- ac [extracellular space] ⇌ ac [periplasm]. ijo1366_T_ECOLI_1446_ACtex, no gene assigned.
- rmn [extracellular space] ⇌ rmn [periplasm]. ijo1366_T_ECOLI_2021_RMNtex, no gene assigned.
- H+ [periplasm] + rmn [periplasm] → H+ [cytosol] + rmn [cytosol]. ijo1366_T_ECOLI_1875_RMNtpp, no gene assigned.
- fe3 [extracellular space] ⇌ fe3 [periplasm]. ijo1366_T_ECOLI_1736_FE3tex, no gene assigned.
- H2O [cytosol] + ATP [cytosol] + fe3 [periplasm] → ADP [cytosol] + Phosphate [cytosol] + H+ [cytosol] + fe3 [cytosol]. ijo1366_T_ECOLI_1552_FE3abcpp, no gene assigned.
- alaala [extracellular space] ⇌ alaala [periplasm]. ijo1366_T_ECOLI_1488_ALAALAtex, no gene assigned.
- H2O [cytosol] + ATP [cytosol] + alaala [periplasm] → ADP [cytosol] + Phosphate [cytosol] + H+ [cytosol] + alaala [cytosol]. ijo1366_T_ECOLI_1489_ALAALAabcpp, no gene assigned.
- mnl [extracellular space] ⇌ mnl [periplasm]. ijo1366_T_ECOLI_1960_MNLtex, no gene assigned.
- Phosphoenolpyruvate [cytosol] + mnl [periplasm] → Pyruvate [cytosol] + mnl1p [cytosol]. ijo1366_T_ECOLI_1961_MNLptspp, no gene assigned.
- co2 [extracellular space] ⇌ co2 [periplasm]. ijo1366_T_ECOLI_1661_CO2tex, no gene assigned.
- 23cump [extracellular space] ⇌ 23cump [periplasm]. ijo1366_T_ECOLI_1399_23CUMPtex, no gene assigned.
- H+ [periplasm] + anhgm4p [periplasm] → H+ [cytosol] + N-Acetyl-D-glucosamine(anhydrous)N-Acetylmuramyl-tetrapeptide [cytosol]. ijo1366_ECOLI_1498_AGM4Pt2pp_nottransport, no gene assigned.
- dca [extracellular space] ⇌ dca [periplasm]. ijo1366_T_ECOLI_1694_DCAtex, no gene assigned.
- ATP [cytosol] + CoA [cytosol] + H+ [periplasm] + dca [periplasm] → PPi [cytosol] + AMP [cytosol] + H+ [cytosol] + Decanoyl-CoA [cytosol]. ijo1366_ECOLI_1529_FACOAL100t2pp_nottransport, no gene assigned.
- acgal1p [extracellular space] ⇌ acgal1p [periplasm]. ijo1366_T_ECOLI_1454_ACGAL1Ptex, no gene assigned.
- g3pc [extracellular space] ⇌ g3pc [periplasm]. ijo1366_T_ECOLI_1768_G3PCtex, no gene assigned.
- H2O [cytosol] + ATP [cytosol] + g3pc [periplasm] → ADP [cytosol] + Phosphate [cytosol] + H+ [cytosol] + g3pc [cytosol]. ijo1366_T_ECOLI_1559_G3PCabcpp, no gene assigned.
- arab-L [extracellular space] ⇌ arab-L [periplasm]. ijo1366_T_ECOLI_1500_ARBtex, no gene assigned.
- H+ [periplasm] + arab-L [periplasm] ⇌ H+ [cytosol] + arab-L [cytosol]. ijo1366_T_ECOLI_1502_ARBt2rpp, no gene assigned.
- H+ [periplasm] + arab-L [cytosol] → H+ [cytosol] + arab-L [periplasm]. ijo1366_T_ECOLI_1499_ARBt3ipp, no gene assigned.
- H2O [cytosol] + ATP [cytosol] + arab-L [periplasm] → ADP [cytosol] + Phosphate [cytosol] + H+ [cytosol] + arab-L [cytosol]. ijo1366_T_ECOLI_1501_ARBabcpp, no gene assigned.
- H+ [periplasm] + arbtn [extracellular space] → H+ [cytosol] + arbtn [periplasm]. T_ECOLI_1503_ARBTNtonex, no gene assigned.
- H2O [cytosol] + ATP [cytosol] + arbtn [periplasm] → ADP [cytosol] + Phosphate [cytosol] + H+ [cytosol] + arbtn [cytosol]. T_ECOLI_1504_ARBTNabcpp, no gene assigned.
- acac [extracellular space] ⇌ acac [periplasm]. ijo1366_T_ECOLI_1449_ACACtex, no gene assigned.
- H+ [periplasm] + acac [periplasm] ⇌ H+ [cytosol] + acac [cytosol]. ijo1366_T_ECOLI_1450_ACACt2pp, no gene assigned.
- H2O [cytosol] + ATP [cytosol] + 1,2-dihexadec-9-enoyl-sn-glycerol 3-phosphate [cytosol] → ADP [cytosol] + Phosphate [cytosol] + H+ [cytosol] + pa161 [periplasm]. ijo1366_T_ECOLI_1601_PA161abcpp, no gene assigned.
- asp-L [extracellular space] ⇌ asp-L [periplasm]. ijo1366_T_ECOLI_1518_ASPtex, no gene assigned.
- asp-L [periplasm] + 3 H+ [periplasm] → L-Aspartate [cytosol] + 3 H+ [cytosol]. ijo1366_T_ECOLI_1520_ASPt2_3pp, no gene assigned.
- asp-L [periplasm] + H+ [periplasm] ⇌ L-Aspartate [cytosol] + H+ [cytosol]. ijo1366_ASPt2pp_copy2, no gene assigned.
- asp-L [periplasm] + H+ [periplasm] → L-Aspartate [cytosol] + H+ [cytosol]. ijo1366_T_ECOLI_1522_ASPt2pp, no gene assigned.
- asp-L [periplasm] + 2 H+ [periplasm] → L-Aspartate [cytosol] + 2 H+ [cytosol]. ijo1366_T_ECOLI_1519_ASPt2_2pp, no gene assigned.
- H2O [cytosol] + ATP [cytosol] + asp-L [periplasm] → ADP [cytosol] + Phosphate [cytosol] + L-Aspartate [cytosol] + H+ [cytosol]. ijo1366_T_ECOLI_1521_ASPabcpp, no gene assigned.
- metsox-S-L [extracellular space] ⇌ metsox-S-L [periplasm]. T_ECOLI_1953_METSOX1tex, no gene assigned.
- H2O [cytosol] + ATP [cytosol] + metsox-S-L [periplasm] → ADP [cytosol] + Phosphate [cytosol] + H+ [cytosol] + metsox-S-L [cytosol]. T_ECOLI_1590_METSOX1abcpp, no gene assigned.
- H2O [cytosol] + ATP [cytosol] + Phosphatidylglycerophosphate (ditetradec-7-enoyl, n-C14:1) [cytosol] → ADP [cytosol] + Phosphate [cytosol] + H+ [cytosol] + pgp141 [periplasm]. ijo1366_T_ECOLI_1620_PGP141abcpp, no gene assigned.
- D-Lactate [extracellular space] ⇌ lac-D [periplasm]. ijo1366_T_ECOLI_1923_D_LACtex, no gene assigned.
- H+ [periplasm] + lac-D [periplasm] ⇌ H+ [cytosol] + lac-D [cytosol]. ijo1366_T_ECOLI_1850_D_LACt2pp, no gene assigned.
- 34dhpac [extracellular space] ⇌ 34dhpac [periplasm]. ijo1366_T_ECOLI_1431_34dhpactex, no gene assigned.
- cu [extracellular space] ⇌ cu [periplasm]. ijo1366_T_ECOLI_1679_CUtex, no gene assigned.
- 12dgr180 [periplasm] → 1,2-Diacyl-sn-glycerol (dioctadecanoyl, n-C18:0) [cytosol]. ijo1366_T_ECOLI_1386_12DGR180tipp, no gene assigned.
- 2agpe140 [periplasm] → 2-Acyl-sn-glycero-3-phosphoethanolamine (n-C14:0) [cytosol]. ijo1366_T_ECOLI_1405_2AGPE140tipp, no gene assigned.
- butso3 [extracellular space] ⇌ butso3 [periplasm]. ijo1366_T_ECOLI_1645_BUTSO3tex, no gene assigned.
- H2O [cytosol] + ATP [cytosol] + butso3 [periplasm] → ADP [cytosol] + Phosphate [cytosol] + H+ [cytosol] + Butanesulfonate [cytosol]. ijo1366_T_ECOLI_1523_BUTSO3abcpp, no gene assigned.
- dump [extracellular space] ⇌ dump [periplasm]. ijo1366_T_ECOLI_1716_DUMPtex, no gene assigned.
- ocdca [extracellular space] → ocdca [periplasm]. ijo1366_T_ECOLI_1993_OCDCAtexi, no gene assigned.
- ATP [cytosol] + CoA [cytosol] + H+ [periplasm] + ocdca [periplasm] → PPi [cytosol] + AMP [cytosol] + H+ [cytosol] + stcoa [cytosol]. ijo1366_ECOLI_1534_FACOAL180t2pp_nottransport, no gene assigned.
- thymd [extracellular space] ⇌ thymd [periplasm]. ijo1366_T_ECOLI_2042_THMDtex, no gene assigned.
- H+ [periplasm] + thymd [periplasm] → H+ [cytosol] + thymd [cytosol]. ijo1366_T_ECOLI_1883_THMDt2pp, no gene assigned.
- H+ [periplasm] + thymd [periplasm] ⇌ H+ [cytosol] + thymd [cytosol]. ijo1366_T_ECOLI_1884_THMDt2rpp, no gene assigned.
- 3-Hydroxypropanoate; C01013 [extracellular space] ⇌ 3-Hydroxypropanoate; C01013 [periplasm]. 3-hydroxypropionate transport via diffusion (extracellular to periplasm), no gene assigned.
- H+ [cytosol] + 3hpp [cytosol] → 3-Hydroxypropanoate; C01013 [periplasm] + H+ [periplasm]. 3-hydroxypropionate transport via proton symport (periplasm), no gene assigned.
- 5-Methylthio-D-ribose; C03089 [extracellular space] ⇌ 5-Methylthio-D-ribose; C03089 [periplasm]. 5-Methylthio-D-ribose transport via proton diffusion (extracellular to periplasm), no gene assigned.
- H+ [cytosol] + 5mtr [cytosol] → 5-Methylthio-D-ribose; C03089 [periplasm] + H+ [periplasm]. 5-Methylthio-D-ribose transport via proton symport (periplasm), no gene assigned.
- H2O [cytosol] + ATP [cytosol] + acolipa [periplasm] → ADP [cytosol] + Phosphate [cytosol] + H+ [cytosol] + acolipa [extracellular space]. Arabinose modified core oligosaccharide lipid A transport via ABC system (periplasm to extracellular), no gene assigned.
- H+ [periplasm] + Aerobactin [extracellular space] → H+ [cytosol] + Aerobactin [periplasm]. Aerobactin transport via ton system (extracellular), no gene assigned.
- H2O [cytosol] + ATP [cytosol] + Aerobactin [periplasm] → ADP [cytosol] + Phosphate [cytosol] + H+ [cytosol] + Aerobactin [cytosol]. Aerobactin transport via ABC system (periplasm), no gene assigned.
- Arbutin; C06186 [extracellular space] → Arbutin; C06186 [periplasm]. Arbutin transport via diffusion (extracellular to periplasm), no gene assigned.
- Phosphoenolpyruvate [cytosol] + Arbutin; C06186 [periplasm] → Pyruvate [cytosol] + arbt6p [cytosol]. Arbutin transport via PEP:Pyr PTS (periplasm), no gene assigned.
- Biotin; C00120 [extracellular space] ⇌ Biotin; C00120 [periplasm]. Biotin transport via diffusion (extracellular to periplasm), no gene assigned.
- H+ [periplasm] + Biotin; C00120 [periplasm] → H+ [cytosol] + btn [cytosol]. Biotin transport via proton symport (periplasm), no gene assigned.
- N,N'-diacetylchitobiose; C01674 [extracellular space] ⇌ N,N'-diacetylchitobiose; C01674 [periplasm]. Chitobiose transport via diffusion (extracellular to periplasm), no gene assigned.
- Phosphoenolpyruvate [cytosol] + N,N'-diacetylchitobiose; C01674 [periplasm] → Pyruvate [cytosol] + Diacetylchitobiose-6-phosphate [cytosol]. Chitobiose transport via PEP:Pyr PTS (periplasm), no gene assigned.
- Chloride; C00698 [extracellular space] ⇌ Chloride; C00698 [periplasm]. Chloride (Cl-1) transport via diffusion (extracellular to periplasm), no gene assigned.
- H+ [cytosol] + 2 Chloride; C00698 [periplasm] → H+ [periplasm] + 2 cl [cytosol]. Chloride transport out via proton antiport (2:1) (periplasm), no gene assigned.
- H2O [cytosol] + ATP [cytosol] + Core oligosaccharide lipid A diphosphate [periplasm] → ADP [cytosol] + Phosphate [cytosol] + H+ [cytosol] + Core oligosaccharide lipid A diphosphate [extracellular space]. Core oligosaccharide lipid A diphosphate transport via ABC system (periplasm to extracellular), no gene assigned.
- H2O [cytosol] + ATP [cytosol] + eca4colipa [periplasm] → ADP [cytosol] + Phosphate [cytosol] + H+ [cytosol] + eca4colipa [extracellular space]. Enterobacterial common antigen (x4) core oligosaccharide lipid A transport via ABC system (periplasm to extracellular), no gene assigned.
- H2O [cytosol] + ATP [cytosol] + enlipa [periplasm] → ADP [cytosol] + Phosphate [cytosol] + H+ [cytosol] + enlipa [extracellular space]. Phosphoethanolamine lipid A transport via ABC system (periplasm to extracellular), no gene assigned.
- H+ [periplasm] + fe3hox-un [cytosol] → H+ [cytosol] + fe3hox-un [periplasm]. Fe(III)hydroxamate unloaded secretion, no gene assigned.
- H+ [periplasm] + fecrm-un [cytosol] → H+ [cytosol] + fecrm-un [periplasm]. Ferrichrome (minus Fe) secretion (to periplasm), no gene assigned.
- H+ [periplasm] + feoxam-un [cytosol] → H+ [cytosol] + feoxam-un [periplasm]. Ferroxamine (minus Fe3) secretion (to periplasm), no gene assigned.
- L-Galactonate; C15930 [extracellular space] ⇌ L-Galactonate; C15930 [periplasm]. L-galactonate transport via diffusion (extracellular to periplasm), no gene assigned.
- H+ [periplasm] + L-Galactonate; C15930 [periplasm] → H+ [cytosol] + galctn-L [cytosol]. L-galactonate transport via proton symport (periplasm), no gene assigned.
- L-alanine-D-glutamate [extracellular space] ⇌ L-alanine-D-glutamate [periplasm]. L-alanyl-D-glutamate transport via diffusion (extracellular to periplasm), no gene assigned.
- H+ [periplasm] + L-alanine-D-glutamate [periplasm] → H+ [cytosol] + L-alanine-D-glutamate [cytosol]. L-alanyl-D-glutamate transport in via proton symport (periplasm), no gene assigned.
- L-alanine-L-glutamate [extracellular space] ⇌ L-alanine-L-glutamate [periplasm]. L-alanyl-L-glutamate transport via diffusion (extracellular to periplasm), no gene assigned.
- H+ [periplasm] + L-alanine-L-glutamate [periplasm] → H+ [cytosol] + L-alanine-L-glutamate [cytosol]. L-alanyl-L-glutamate transport in via proton symport (periplasm), no gene assigned.
- Lipoate; C00725 [extracellular space] ⇌ Lipoate; C00725 [periplasm]. Lipoate transport via diffusion (extracellular to periplasm), no gene assigned.
- H+ [periplasm] + Lipoate; C00725 [periplasm] → H+ [cytosol] + lipoate [cytosol]. Lipoate transport via proton symport (periplasm), no gene assigned.
- Methanol; C00132 [extracellular space] ⇌ Methanol; C00132 [periplasm]. Methanol transport via diffusion (extracellular to periplasm), no gene assigned.
- Methanol; C00132 [periplasm] ⇌ meoh [cytosol]. Methanol reversible transport via diffusion (periplasm), no gene assigned.
- metsox_S__L_e; L-Methionine Sulfoxide [extracellular space] ⇌ metsox_S__L_p; L-Methionine Sulfoxide [periplasm]. L-methionine S-oxide diffusion (extracellular), no gene assigned.
- H2O [cytosol] + ATP [cytosol] + metsox_S__L_p; L-Methionine Sulfoxide [periplasm] → ADP [cytosol] + Phosphate [cytosol] + H+ [cytosol] + metsox-S-L [cytosol]. L-methionine S-oxide transport via ABC system (periplasm), no gene assigned.
- 2 uaagmda [cytosol] → 2 H+ [cytosol] + 2 udcpdp [cytosol] + murein5p5p [periplasm]. Murein polymerizing transglycosylase, no gene assigned.
- Pyridoxamine; C00534 [extracellular space] ⇌ Pyridoxamine; C00534 [periplasm]. Pyridoxamine transport via diffusion (extracellular), no gene assigned.
- Pyridoxamine; C00534 [periplasm] → pydam [cytosol]. Pyridoxamine import, no gene assigned.
- Pyridoxine; C00314 [extracellular space] ⇌ Pyridoxine; C00314 [periplasm]. Pyridoxine transport via diffusion (extracellular), no gene assigned.
- Pyridoxine; C00314 [periplasm] → pydxn [cytosol]. Pyridoxine import, no gene assigned.
- Pyridoxal; C00250 [extracellular space] ⇌ Pyridoxal; C00250 [periplasm]. Pyridoxal transport via diffusion (extracellular), no gene assigned.
- Pyridoxal; C00250 [periplasm] → pydx [cytosol]. Pyridoxal import, no gene assigned.
- Quinate; C00296 [extracellular space] ⇌ Quinate; C00296 [periplasm]. Quinate transport via diffusion (extracellular to periplasm), no gene assigned.
- Quinate; C00296 [periplasm] ⇌ quin [cytosol]. Quinate transport (periplasm), no gene assigned.
- D-tartrate; C02107 [extracellular space] ⇌ D-tartrate; C02107 [periplasm]. D-tartrate transport via diffusion (extracellular to periplasm), no gene assigned.
- 3 H+ [periplasm] + D-tartrate; C02107 [periplasm] → 3 H+ [cytosol] + tartr-D [cytosol]. D-tartrate transport via proton symport (3 H) (periplasm), no gene assigned.
- H2O [cytosol] + ATP [cytosol] + cd2 [cytosol] → ADP [cytosol] + Phosphate [cytosol] + H+ [cytosol] + cd2 [periplasm]. ijo1366_T_ECOLI_1526_CD2abcpp, no gene assigned.
- cd2 [periplasm] → cd2 [cytosol]. ijo1366_T_ECOLI_1653_CD2tpp, no gene assigned.
- H+ [periplasm] + cd2 [cytosol] → H+ [cytosol] + cd2 [periplasm]. ijo1366_T_ECOLI_1651_CD2t3pp, no gene assigned.
- crn [periplasm] + crn-D [cytosol] → crn [cytosol] + crn-D [periplasm]. ijo1366_T_ECOLI_1672_CRNt8pp, no gene assigned.
- H2O [cytosol] + ATP [cytosol] + crn-D [periplasm] → ADP [cytosol] + Phosphate [cytosol] + H+ [cytosol] + crn-D [cytosol]. ijo1366_T_ECOLI_1542_CRNDabcpp, no gene assigned.
- H+ [periplasm] + crn-D [periplasm] ⇌ H+ [cytosol] + crn-D [cytosol]. ijo1366_T_ECOLI_1670_CRNDt2rpp, no gene assigned.
- Chloramphenicol; C00918 [extracellular space] ⇌ Chloramphenicol; C00918 [periplasm]. Chloramphenicol transport via diffusion (extracellular to periplasm), no gene assigned.
- H+ [periplasm] + Chloramphenicol; C00918 [periplasm] → H+ [cytosol] + Chloramphenicol; C00918 [extracellular space]. Chloramphenicol transport via TolC system, no gene assigned.
- Doxorubicin; C01661 [extracellular space] ⇌ Doxorubicin; C01661 [periplasm]. Doxorubicin transport via diffusion (extracellular to periplasm), no gene assigned.
- H+ [periplasm] + Doxorubicin; C01661 [periplasm] → H+ [cytosol] + Doxorubicin; C01661 [extracellular space]. Doxorubicin transport via TolC system, no gene assigned.
- Fusidic acid; C06694 [extracellular space] ⇌ Fusidic acid; C06694 [periplasm]. Fusidic acid transport via diffusion (extracellular to periplasm), no gene assigned.
- H+ [periplasm] + Fusidic acid; C06694 [periplasm] → H+ [cytosol] + Fusidic acid; C06694 [extracellular space]. Fusidic acid transport via TolC system, no gene assigned.
- Minocycline; C07225 [extracellular space] ⇌ Minocycline; C07225 [periplasm]. Minocycline transport via diffusion (extracellular to periplasm), no gene assigned.
- H+ [periplasm] + Minocycline; C07225 [periplasm] → H+ [cytosol] + Minocycline; C07225 [extracellular space]. Minocycline transport via TolC system, no gene assigned.
- Novobiocin; C05080 [extracellular space] ⇌ Novobiocin; C05080 [periplasm]. Novobiocin transport via diffusion (extracellular to periplasm), no gene assigned.
- H+ [periplasm] + Novobiocin; C05080 [periplasm] → H+ [cytosol] + Novobiocin; C05080 [extracellular space]. Novobiocin transport via TolC system, no gene assigned.
- Rifampin; C06688 [extracellular space] ⇌ Rifampin; C06688 [periplasm]. Rifampin transport via diffusion (extracellular to periplasm), no gene assigned.
- H+ [periplasm] + Rifampin; C06688 [periplasm] → H+ [cytosol] + Rifampin; C06688 [extracellular space]. Rifampin transport via TolC system, no gene assigned.
- Tetracycline; C06570 [extracellular space] ⇌ Tetracycline; C06570 [periplasm]. Tetracycline transport via diffusion (extracellular to periplasm), no gene assigned.
- H+ [periplasm] + Tetracycline; C06570 [periplasm] → H+ [cytosol] + Tetracycline; C06570 [extracellular space]. Tetracycline transport via TolC system, no gene assigned.